A KEGG organism pathway
Organism: Burkholderia cenocepacia DDS 22E-1 (Prokaryotes > Bacteria > Betaproteobacteria > Burkholderia)
Genes are placed on KEGG's reference pathway by orthology. The organism may not use every step.

Reaction sequence 1 (genes listed for only part of it)
(1) L-Tryptophan => L-Formylkynurenine. L-Tryptophan + Oxygen <=> L-Formylkynurenine (R00678, EC 1.13.11.11). Catalysed by tryptophan 2,3-dioxygenase: kynA (DM39_2663), kynA (DM39_4553).
(2) L-Formylkynurenine => L-Kynurenine. L-Formylkynurenine + H2O <=> Formate + L-Kynurenine (R01959, EC 3.5.1.9). Catalysed by arylformamidase: DM39_4555, DM39_5135; arylformamidase: kynB (DM39_2661).
(3) L-Kynurenine => 3-Hydroxy-L-kynurenine. L-Kynurenine + Oxygen + NADPH + H+ <=> 3-Hydroxy-L-kynurenine + NADP+ + H2O (R01960, EC 1.14.13.9). Catalysed by kynurenine 3-monooxygenase: kmo (DM39_4554).
(4) 3-Hydroxy-L-kynurenine => 3-Hydroxyanthranilate. 3-Hydroxy-L-kynurenine + H2O <=> 3-Hydroxyanthranilate + L-Alanine (R02668, EC 3.7.1.3). Catalysed by kynureninase: kynU (DM39_2662).
(5) 3-Hydroxyanthranilate => 2-Amino-3-carboxymuconate semialdehyde. Reaction R02665. No gene is listed for this step.
(6) 2-Amino-3-carboxymuconate semialdehyde => 2-Aminomuconate semialdehyde. Reaction R04323. No gene is listed for this step.
(7) 2-Aminomuconate semialdehyde => 2-Aminomuconate. 2-Aminomuconate semialdehyde + NAD+ + H2O <=> 2-Aminomuconate + H+ + NADH (R03889, EC 1.2.1.32). Catalysed by aminomuconate-semialdehyde/2-hydroxymuconate-6-semialdehyde dehydrogenase: DM39_4835.

Further reactions
* 3-Hydroxyanthranilate => Cinnavalininate. 2 3-Hydroxyanthranilate + 4 Oxygen <=> Cinnavalininate + 2 Superoxide + 2 Hydrogen peroxide + 2 H+ (R02670, EC 1.11.1.21, 1.11.1.6). Catalysed by catalase: DM39_3289, DM39_6717; catalase-peroxidase: katG (DM39_535).
* Indole-3-acetaldehyde => Indole-3-acetate. Indole-3-acetaldehyde + NAD+ + H2O <=> Indole-3-acetate + NADH + H+ (R02678, EC 1.2.1.3). Catalysed by aldehyde dehydrogenase (NAD+): DM39_5227, DM39_2505, DM39_6537, DM39_6419, DM39_6446, DM39_1721, DM39_6779, DM39_6423.
* (Indol-3-yl)acetamide => Indole-3-acetate. (Indol-3-yl)acetamide + H2O <=> Indole-3-acetate + Ammonia (R03096, EC 3.5.1.4). Catalysed by amidase: DM39_4516, amiE (DM39_3685), DM39_81, DM39_5979.
* 3-Indoleacetonitrile => Indole-3-acetate. 3-Indoleacetonitrile + 2 H2O <=> Indole-3-acetate + Ammonia (R03093, EC 3.5.5.1). Catalysed by nitrilase: nit2 (DM39_513).
* L-Formylkynurenine => Formylanthranilate. L-Formylkynurenine + H2O <=> Formylanthranilate + L-Alanine (R03936, EC 3.7.1.3). Catalysed by kynureninase: kynU.
* Formylanthranilate => Anthranilate. Formylanthranilate + H2O <=> Formate + Anthranilate (R00988, EC 3.5.1.9). Catalysed by arylformamidase: DM39_4555, DM39_5135; arylformamidase: kynB.
* L-Kynurenine => Anthranilate. L-Kynurenine + H2O <=> Anthranilate + L-Alanine (R00987, EC 3.7.1.3). Catalysed by kynureninase: kynU.
* 3-Hydroxykynurenamine => 4,8-Dihydroxyquinoline. 3-Hydroxykynurenamine + Oxygen <=> 4,8-Dihydroxyquinoline + Ammonia + Hydrogen peroxide (R04907, EC 1.4.3.4). Catalysed by monoamine oxidase: DM39_6735, DM39_6737.
* 2-Oxoadipate => Glutaryl-CoA. 2-Oxoadipate + CoA + NAD+ <=> Glutaryl-CoA + CO2 + NADH + H+ (R01933, EC 1.2.1.-). Catalysed by dihydrolipoyl dehydrogenase: lpdA (DM39_1401), lpdA (DM39_2208), lpdA (DM39_6350); 2-oxoglutarate dehydrogenase E2 component (dihydrolipoamide succinyltransferase): sucB (DM39_1400).
* Glutaryl-CoA => Crotonoyl-CoA. Glutaryl-CoA + Electron-transferring flavoprotein <=> Crotonoyl-CoA + Reduced electron-transferring flavoprotein + CO2 (R02488, EC 1.3.8.6). Catalysed by glutaryl-CoA dehydrogenase: DM39_625.
* Crotonoyl-CoA => (S)-3-Hydroxybutanoyl-CoA. (S)-3-Hydroxybutanoyl-CoA <=> Crotonoyl-CoA + H2O (R03026, EC 4.2.1.17). Catalysed by enoyl-CoA hydratase: DM39_353.
* Acetoacetyl-CoA => Acetyl-CoA. 2 Acetyl-CoA <=> CoA + Acetoacetyl-CoA (R00238, EC 2.3.1.9). Catalysed by acetyl-CoA C-acetyltransferase: DM39_2864, DM39_4932, DM39_3656, DM39_4152, DM39_4160, DM39_1752, DM39_5590, DM39_6807, DM39_1869, DM39_6224, DM39_6230, DM39_6439, DM39_6905.
* 5-Hydroxy-N-formylkynurenine => 5-Hydroxykynurenine. 5-Hydroxy-N-formylkynurenine + H2O <=> 5-Hydroxykynurenine + Formate (R04911, EC 3.5.1.9). Catalysed by arylformamidase: DM39_4555, DM39_5135; arylformamidase: kynB.
* 5-Hydroxykynurenamine => 4,6-Dihydroxyquinoline. 5-Hydroxykynurenamine + H2O + Oxygen <=> 4,6-Dihydroxyquinoline + Ammonia + Hydrogen peroxide + H2O (R04908, EC 1.4.3.4). Catalysed by monoamine oxidase: DM39_6735, DM39_6737.
* Serotonin => 5-Hydroxyindoleacetaldehyde. Serotonin + H2O + Oxygen <=> 5-Hydroxyindoleacetaldehyde + Ammonia + Hydrogen peroxide (R02908, EC 1.4.3.4). Catalysed by monoamine oxidase: DM39_6735, DM39_6737.
* 5-Hydroxyindoleacetaldehyde => 5-Hydroxyindoleacetate. 5-Hydroxyindoleacetaldehyde + NAD+ + H2O <=> 5-Hydroxyindoleacetate + H+ + NADH (R04903, EC 1.2.1.3). Catalysed by aldehyde dehydrogenase (NAD+): DM39_5227, DM39_2505, DM39_6537, DM39_6419, DM39_6446, DM39_1721, DM39_6779, DM39_6423.
* Tryptamine => Indole-3-acetaldehyde. Tryptamine + H2O + Oxygen <=> Indole-3-acetaldehyde + Ammonia + Hydrogen peroxide (R02173, EC 1.4.3.4). Catalysed by monoamine oxidase: DM39_6735, DM39_6737.

Name of this pathway: Tryptophan metabolism - Burkholderia cenocepacia DDS 22E-1
KEGG pathway bcen00380
Class: Metabolism > Amino acid metabolism
